# Biosynthesis of amino acids - Hirschia baltica
KEGG pathway hba01230
Organism: Hirschia baltica (Prokaryotes > Bacteria > Alphaproteobacteria > Hirschia)
The steps and any description are KEGG's general ones. This genome's genes are matched to them by orthology.
Class: Pathway map

This map presents a modular architecture of the biosynthesis pathways of twenty amino acids, which may be viewed as consisting of the core part and its extensions. The core part is the KEGG module for conversion of three-carbon compounds from glyceraldehyde-3P to pyruvate, together with the pathways around serine and glycine. This KEGG module is the most conserved one in the KEGG MODULE database and is found in almost all the completely sequenced genomes. The extensions are the pathways containing the reaction modules RM001, RM033, RM032, and RM002 for biosynthesis of branched-chain amino acids (left) and basic amino acids (bottom), and the pathways for biosynthesis of histidine and aromatic amino acids (top right). It is interesting to note that the so-called essential amino acids that cannot be synthesized in human and other organisms generally appear in these extensions. Furthermore, the bottom extension of basic amino acids appears to be most divergent containing multiple pathways for lysine biosynthesis and multiple gene sets for arginine biosynthesis.

Valine/isoleucine biosynthesis, pyruvate => valine / 2-oxobutanoate => isoleucine (module M00019, complete in this genome)
(1) Pyruvate => (S)-2-Acetolactate. (S)-2-Acetolactate + CO2 <=> 2 Pyruvate (R00226, EC 2.2.1.6). Catalysed by acetolactate synthase I/II/III large subunit: Hbal_0467, Hbal_2610; acetolactate synthase I/III small subunit: Hbal_0468.
(2) (S)-2-Acetolactate <=> 3-Hydroxy-3-methyl-2-oxobutanoic acid (R05071, EC 1.1.1.86). Catalysed by ketol-acid reductoisomerase: Hbal_0470.
(3) 3-Hydroxy-3-methyl-2-oxobutanoic acid => (R)-2,3-Dihydroxy-3-methylbutanoate. (R)-2,3-Dihydroxy-3-methylbutanoate + NADP+ <=> 3-Hydroxy-3-methyl-2-oxobutanoic acid + NADPH + H+ (R04440, EC 1.1.1.86). Catalysed by ketol-acid reductoisomerase: Hbal_0470.
- Alternative to steps 2-3: (S)-2-Acetolactate => (R)-2,3-Dihydroxy-3-methylbutanoate. (R)-2,3-Dihydroxy-3-methylbutanoate + NADP+ <=> (S)-2-Acetolactate + NADPH + H+ (R04439, EC 1.1.1.86). Catalysed by ketol-acid reductoisomerase: Hbal_0470.
(4) (R)-2,3-Dihydroxy-3-methylbutanoate => 3-Methyl-2-oxobutanoic acid. (R)-2,3-Dihydroxy-3-methylbutanoate <=> 3-Methyl-2-oxobutanoic acid + H2O (R04441, EC 4.2.1.9). Catalysed by dihydroxy-acid dehydratase: Hbal_1178.
(5) 3-Methyl-2-oxobutanoic acid <=> L-Valine. L-Valine + 2-Oxoglutarate <=> 3-Methyl-2-oxobutanoic acid + L-Glutamate (R01214, EC 2.6.1.42). Catalysed by branched-chain amino acid aminotransferase: Hbal_0316, Hbal_0839.
(6) New starting compound: 2-Oxobutanoate => (S)-2-Aceto-2-hydroxybutanoate. Pyruvate + 2-Oxobutanoate <=> (S)-2-Aceto-2-hydroxybutanoate + CO2 (R08648, EC 2.2.1.6). Catalysed by acetolactate synthase I/II/III large subunit: Hbal_0467, Hbal_2610; acetolactate synthase I/III small subunit: Hbal_0468.
(7) (S)-2-Aceto-2-hydroxybutanoate <=> (R)-3-Hydroxy-3-methyl-2-oxopentanoate (R05069, EC 1.1.1.86). Catalysed by ketol-acid reductoisomerase: Hbal_0470.
(8) (R)-3-Hydroxy-3-methyl-2-oxopentanoate => (R)-2,3-Dihydroxy-3-methylpentanoate. (R)-2,3-Dihydroxy-3-methylpentanoate + NADP+ <=> (R)-3-Hydroxy-3-methyl-2-oxopentanoate + NADPH + H+ (R05068, EC 1.1.1.86). Catalysed by ketol-acid reductoisomerase: Hbal_0470.
(9) (R)-2,3-Dihydroxy-3-methylpentanoate => (S)-3-Methyl-2-oxopentanoic acid. (R)-2,3-Dihydroxy-3-methylpentanoate <=> (S)-3-Methyl-2-oxopentanoic acid + H2O (R05070, EC 4.2.1.9). Catalysed by dihydroxy-acid dehydratase: Hbal_1178.
(10) (S)-3-Methyl-2-oxopentanoic acid <=> L-Isoleucine. L-Isoleucine + 2-Oxoglutarate <=> (S)-3-Methyl-2-oxopentanoic acid + L-Glutamate (R02199, EC 2.6.1.42). Catalysed by branched-chain amino acid aminotransferase: Hbal_0316, Hbal_0839.

Shikimate pathway, phosphoenolpyruvate + erythrose-4P => chorismate (module M00022, complete in this genome)
(1) Phosphoenolpyruvate + D-Erythrose 4-phosphate => 2-Dehydro-3-deoxy-D-arabino-heptonate 7-phosphate. Phosphoenolpyruvate + D-Erythrose 4-phosphate + H2O <=> 2-Dehydro-3-deoxy-D-arabino-heptonate 7-phosphate + Orthophosphate (R01826, EC 2.5.1.54). Catalysed by 3-deoxy-7-phosphoheptulonate synthase: Hbal_1847.
(2) 2-Dehydro-3-deoxy-D-arabino-heptonate 7-phosphate => 3-Dehydroquinate. 2-Dehydro-3-deoxy-D-arabino-heptonate 7-phosphate <=> 3-Dehydroquinate + Orthophosphate (R03083, EC 4.2.3.4). Catalysed by 3-dehydroquinate synthase: Hbal_0783.
(3) 3-Dehydroquinate => 3-Dehydroshikimate. 3-Dehydroquinate <=> 3-Dehydroshikimate + H2O (R03084, EC 4.2.1.10). Catalysed by 3-dehydroquinate dehydratase II: Hbal_1900.
(4) 3-Dehydroshikimate => Shikimate. Shikimate + NADP+ <=> 3-Dehydroshikimate + NADPH + H+ (R02413, EC 1.1.1.25). Catalysed by shikimate dehydrogenase: Hbal_3146.
(5) Shikimate => Shikimate 3-phosphate. ATP + Shikimate <=> ADP + Shikimate 3-phosphate (R02412, EC 2.7.1.71). Catalysed by shikimate kinase: Hbal_0782.
(6) Shikimate 3-phosphate => 5-O-(1-Carboxyvinyl)-3-phosphoshikimate. Phosphoenolpyruvate + Shikimate 3-phosphate <=> Orthophosphate + 5-O-(1-Carboxyvinyl)-3-phosphoshikimate (R03460, EC 2.5.1.19). Catalysed by 3-phosphoshikimate 1-carboxyvinyltransferase: Hbal_2352.
(7) 5-O-(1-Carboxyvinyl)-3-phosphoshikimate => Chorismate. 5-O-(1-Carboxyvinyl)-3-phosphoshikimate <=> Chorismate + Orthophosphate (R01714, EC 4.2.3.5). Catalysed by chorismate synthase: Hbal_1193.

Tryptophan biosynthesis, chorismate => tryptophan (module M00023, complete in this genome)
(1) Chorismate => Anthranilate. Chorismate + Ammonia <=> Anthranilate + Pyruvate + H2O (R00985, EC 4.1.3.27). Catalysed by anthranilate synthase component I: Hbal_1696; anthranilate synthase component II: Hbal_1697. Alternatively: Chorismate + L-Glutamine <=> Anthranilate + Pyruvate + L-Glutamate (R00986, EC 4.1.3.27). Catalysed by anthranilate synthase component I: Hbal_1696; anthranilate synthase component II: Hbal_1697.
(2) Anthranilate => N-(5-Phospho-D-ribosyl)anthranilate. N-(5-Phospho-D-ribosyl)anthranilate + Diphosphate <=> Anthranilate + 5-Phospho-alpha-D-ribose 1-diphosphate (R01073, EC 2.4.2.18). Catalysed by anthranilate phosphoribosyltransferase: Hbal_1698.
(3) N-(5-Phospho-D-ribosyl)anthranilate <=> 1-(2-Carboxyphenylamino)-1-deoxy-D-ribulose 5-phosphate (R03509, EC 5.3.1.24). Catalysed by phosphoribosylanthranilate isomerase: Hbal_2347.
(4) 1-(2-Carboxyphenylamino)-1-deoxy-D-ribulose 5-phosphate => Indoleglycerol phosphate. 1-(2-Carboxyphenylamino)-1-deoxy-D-ribulose 5-phosphate <=> Indoleglycerol phosphate + CO2 + H2O (R03508, EC 4.1.1.48). Catalysed by indole-3-glycerol phosphate synthase: Hbal_1699.
(5) Indoleglycerol phosphate => L-Tryptophan. L-Serine + Indoleglycerol phosphate <=> L-Tryptophan + D-Glyceraldehyde 3-phosphate + H2O (R02722, EC 4.2.1.20). Catalysed by tryptophan synthase alpha chain: Hbal_2344; tryptophan synthase beta chain: Hbal_2346.

Ornithine biosynthesis, glutamate => ornithine (module M00028, complete in this genome)
(1) L-Glutamate => N-Acetyl-L-glutamate. Acetyl-CoA + L-Glutamate <=> CoA + N-Acetyl-L-glutamate (R00259, EC 2.3.1.1). Catalysed by glutamate N-acetyltransferase / amino-acid N-acetyltransferase: Hbal_0795.
(2) N-Acetyl-L-glutamate => N-Acetyl-L-glutamate 5-phosphate. ATP + N-Acetyl-L-glutamate <=> ADP + N-Acetyl-L-glutamate 5-phosphate (R02649, EC 2.7.2.8). Catalysed by acetylglutamate kinase: Hbal_0875.
(3) N-Acetyl-L-glutamate 5-phosphate => N-Acetyl-L-glutamate 5-semialdehyde. N-Acetyl-L-glutamate 5-semialdehyde + Orthophosphate + NADP+ <=> N-Acetyl-L-glutamate 5-phosphate + NADPH + H+ (R03443, EC 1.2.1.38). Catalysed by N-acetyl-gamma-glutamyl-phosphate reductase: Hbal_1878.
(4) N-Acetyl-L-glutamate 5-semialdehyde => N-Acetylornithine. N-Acetylornithine + 2-Oxoglutarate <=> N-Acetyl-L-glutamate 5-semialdehyde + L-Glutamate (R02283, EC 2.6.1.11). Catalysed by acetylornithine/N-succinyldiaminopimelate aminotransferase: Hbal_0343, Hbal_1556.
(5) N-Acetylornithine => L-Ornithine. N-Acetylornithine + H2O <=> Acetate + L-Ornithine (R00669, EC 3.5.1.16). Catalysed by acetylornithine deacetylase: Hbal_2426. Alternatively: N-Acetylornithine + L-Glutamate <=> L-Ornithine + N-Acetyl-L-glutamate (R02282, EC 2.3.1.35). Catalysed by glutamate N-acetyltransferase / amino-acid N-acetyltransferase: Hbal_0795.

Glycolysis, core module involving three-carbon compounds (module M00002, complete in this genome)
(1) Glycerone phosphate <=> D-Glyceraldehyde 3-phosphate. D-Glyceraldehyde 3-phosphate <=> Glycerone phosphate (R01015, EC 5.3.1.1). Catalysed by triosephosphate isomerase (TIM): Hbal_1694.
(2) D-Glyceraldehyde 3-phosphate <=> 3-Phospho-D-glyceroyl phosphate. D-Glyceraldehyde 3-phosphate + Orthophosphate + NAD+ <=> 3-Phospho-D-glyceroyl phosphate + NADH + H+ (R01061, EC 1.2.1.12). Catalysed by glyceraldehyde 3-phosphate dehydrogenase (phosphorylating): Hbal_2981.
(3) 3-Phospho-D-glyceroyl phosphate <=> 3-Phospho-D-glycerate. ATP + 3-Phospho-D-glycerate <=> ADP + 3-Phospho-D-glyceroyl phosphate (R01512, EC 2.7.2.3). Catalysed by phosphoglycerate kinase: Hbal_2979.
(4) 3-Phospho-D-glycerate <=> 2-Phospho-D-glycerate. 2-Phospho-D-glycerate <=> 3-Phospho-D-glycerate (R01518, EC 5.4.2.11). Catalysed by 2,3-bisphosphoglycerate-dependent phosphoglycerate mutase: Hbal_0047.
(5) 2-Phospho-D-glycerate <=> Phosphoenolpyruvate. 2-Phospho-D-glycerate <=> Phosphoenolpyruvate + H2O (R00658, EC 4.2.1.11). Catalysed by enolase 1/2/3: Hbal_1690.
(6) Phosphoenolpyruvate => Pyruvate. ATP + Pyruvate <=> ADP + Phosphoenolpyruvate (R00200, EC 2.7.1.40). Catalysed by pyruvate kinase: Hbal_1543.

Threonine biosynthesis, aspartate => homoserine => threonine (module M00018, complete in this genome)
(1) L-Aspartate => 4-Phospho-L-aspartate. ATP + L-Aspartate <=> ADP + 4-Phospho-L-aspartate (R00480, EC 2.7.2.4). Catalysed by aspartate kinase: Hbal_0805.
(2) 4-Phospho-L-aspartate => L-Aspartate 4-semialdehyde. L-Aspartate 4-semialdehyde + Orthophosphate + NADP+ <=> 4-Phospho-L-aspartate + NADPH + H+ (R02291, EC 1.2.1.11). Catalysed by aspartate-semialdehyde dehydrogenase: Hbal_0263.
(3) L-Aspartate 4-semialdehyde => L-Homoserine. L-Homoserine + NAD+ <=> L-Aspartate 4-semialdehyde + NADH + H+ (R01773, EC 1.1.1.3). Catalysed by homoserine dehydrogenase: Hbal_1864. Alternatively: L-Homoserine + NADP+ <=> L-Aspartate 4-semialdehyde + NADPH + H+ (R01775, EC 1.1.1.3). Catalysed by homoserine dehydrogenase: Hbal_1864.
(4) L-Homoserine => O-Phospho-L-homoserine. ATP + L-Homoserine <=> ADP + O-Phospho-L-homoserine (R01771, EC 2.7.1.39). Catalysed by homoserine kinase type II: Hbal_1043.
(5) O-Phospho-L-homoserine => L-Threonine. O-Phospho-L-homoserine + H2O <=> L-Threonine + Orthophosphate (R01466, EC 4.2.3.1). Catalysed by threonine synthase: Hbal_1031.

Pentose phosphate pathway, non-oxidative phase, fructose-6P => ribose-5P (module M00007, complete in this genome)
(1) D-Fructose 6-phosphate + D-Glyceraldehyde 3-phosphate <=> D-Erythrose 4-phosphate + D-Xylulose 5-phosphate (R01067, EC 2.2.1.1). Catalysed by transketolase: Hbal_2828, Hbal_2982.
(2) D-Erythrose 4-phosphate + D-Fructose 6-phosphate <=> Sedoheptulose 7-phosphate + D-Glyceraldehyde 3-phosphate. Sedoheptulose 7-phosphate + D-Glyceraldehyde 3-phosphate <=> D-Erythrose 4-phosphate + D-Fructose 6-phosphate (R08575, EC 2.2.1.2). Catalysed by transaldolase: Hbal_2826.
(3) Sedoheptulose 7-phosphate + D-Glyceraldehyde 3-phosphate <=> D-Ribose 5-phosphate + D-Xylulose 5-phosphate (R01641, EC 2.2.1.1). Catalysed by transketolase: Hbal_2828, Hbal_2982.
(4) D-Xylulose 5-phosphate <=> D-Ribulose 5-phosphate. D-Ribulose 5-phosphate <=> D-Xylulose 5-phosphate (R01529, EC 5.1.3.1). Catalysed by ribulose-phosphate 3-epimerase: Hbal_3010.
(5) D-Ribulose 5-phosphate <=> D-Ribose 5-phosphate. D-Ribose 5-phosphate <=> D-Ribulose 5-phosphate (R01056, EC 5.3.1.6). Catalysed by ribose 5-phosphate isomerase A: Hbal_1851.

Serine biosynthesis, glycerate-3P => serine (module M00020, complete in this genome)
(1) 3-Phospho-D-glycerate <=> 3-Phosphonooxypyruvate. 3-Phospho-D-glycerate + NAD+ <=> 3-Phosphonooxypyruvate + NADH + H+ (R01513, EC 1.1.1.95). Catalysed by D-3-phosphoglycerate dehydrogenase / 2-oxoglutarate reductase: Hbal_2411.
(2) 3-Phosphonooxypyruvate <=> O-Phospho-L-serine. O-Phospho-L-serine + 2-Oxoglutarate <=> 3-Phosphonooxypyruvate + L-Glutamate (R04173, EC 2.6.1.52). Catalysed by phosphoserine aminotransferase: Hbal_2409.
(3) O-Phospho-L-serine => L-Serine. O-Phospho-L-serine + H2O <=> L-Serine + Orthophosphate (R00582, EC 3.1.3.3). Catalysed by phosphoserine phosphatase: Hbal_0465.

Citrate cycle, first carbon oxidation, oxaloacetate => 2-oxoglutarate (module M00010, complete in this genome)
(1) Oxaloacetate + Acetyl-CoA => Citrate. Citrate + CoA <=> Acetyl-CoA + H2O + Oxaloacetate (R00351, EC 2.3.3.1). Catalysed by citrate synthase: Hbal_1703.
(2) Citrate => Isocitrate. Citrate <=> cis-Aconitate + H2O (R01325, EC 4.2.1.3). Catalysed by aconitate hydratase: Hbal_0092; aconitate hydratase 2 / 2-methylisocitrate dehydratase: Hbal_2704. Then: Isocitrate <=> cis-Aconitate + H2O (R01900, EC 4.2.1.3). Catalysed by aconitate hydratase: Hbal_0092; aconitate hydratase 2 / 2-methylisocitrate dehydratase: Hbal_2704. Alternatively: Citrate <=> Isocitrate (R01324, EC 4.2.1.3). Catalysed by aconitate hydratase: Hbal_0092; aconitate hydratase 2 / 2-methylisocitrate dehydratase: Hbal_2704.
(3) Isocitrate => 2-Oxoglutarate. Isocitrate + NADP+ <=> Oxalosuccinate + NADPH + H+ (R01899, EC 1.1.1.42). Catalysed by isocitrate dehydrogenase: Hbal_0575. Then: Oxalosuccinate <=> 2-Oxoglutarate + CO2 (R00268, EC 1.1.1.42). Catalysed by isocitrate dehydrogenase: Hbal_0575. Alternatively: Isocitrate + NADP+ <=> 2-Oxoglutarate + CO2 + NADPH + H+ (R00267, EC 1.1.1.42). Catalysed by isocitrate dehydrogenase: Hbal_0575.

Proline biosynthesis, glutamate => proline (module M00015, complete in this genome)
(1) L-Glutamate => L-Glutamyl 5-phosphate. ATP + L-Glutamate <=> ADP + L-Glutamyl 5-phosphate (R00239, EC 2.7.2.11). Catalysed by glutamate 5-kinase: Hbal_0165.
(2) L-Glutamyl 5-phosphate => L-Glutamate 5-semialdehyde. L-Glutamate 5-semialdehyde + Orthophosphate + NADP+ <=> L-Glutamyl 5-phosphate + NADPH + H+ (R03313, EC 1.2.1.41). Catalysed by glutamate-5-semialdehyde dehydrogenase: Hbal_0164.
(3) L-Glutamate 5-semialdehyde => (S)-1-Pyrroline-5-carboxylate. L-Glutamate 5-semialdehyde <=> (S)-1-Pyrroline-5-carboxylate + H2O (R03314). Non-enzymatic.
(4) (S)-1-Pyrroline-5-carboxylate => L-Proline. L-Proline + NADP+ <=> (S)-1-Pyrroline-5-carboxylate + NADPH + H+ (R01251, EC 1.5.1.2). Catalysed by pyrroline-5-carboxylate reductase: Hbal_0311, Hbal_2574.

Arginine biosynthesis, ornithine => arginine (module M00844, complete in this genome)
(1) Carbamoyl phosphate + L-Ornithine => L-Citrulline. Carbamoyl phosphate + L-Ornithine <=> Orthophosphate + L-Citrulline (R01398, EC 2.1.3.3). Catalysed by ornithine carbamoyltransferase: Hbal_0344.
(2) L-Citrulline + L-Aspartate => N-(L-Arginino)succinate. ATP + L-Citrulline + L-Aspartate <=> AMP + Diphosphate + N-(L-Arginino)succinate (R01954, EC 6.3.4.5). Catalysed by argininosuccinate synthase: Hbal_3016.
(3) N-(L-Arginino)succinate => L-Arginine + Fumarate. N-(L-Arginino)succinate <=> Fumarate + L-Arginine (R01086, EC 4.3.2.1). Catalysed by argininosuccinate lyase: Hbal_0239.

Cysteine biosynthesis, serine => cysteine (module M00021, complete in this genome)
(1) L-Serine => O-Acetyl-L-serine. L-Serine + Acetyl-CoA <=> O-Acetyl-L-serine + CoA (R00586, EC 2.3.1.30). Catalysed by serine O-acetyltransferase: Hbal_0638.
(2) O-Acetyl-L-serine + Hydrogen sulfide => L-Cysteine. O-Acetyl-L-serine + Hydrogen sulfide <=> L-Cysteine + Acetate (R00897, EC 2.5.1.47). Catalysed by cysteine synthase: Hbal_0345, Hbal_1341, Hbal_2630.

Lysine biosynthesis, succinyl-DAP pathway, aspartate => lysine (module M00016, partly present)
(1) L-Aspartate => 4-Phospho-L-aspartate. Reaction R00480 (Hbal_0805), as in step 1 of module M00018.
(2) 4-Phospho-L-aspartate => L-Aspartate 4-semialdehyde. Reaction R02291 (Hbal_0263), as in step 2 of module M00018.
(3) L-Aspartate 4-semialdehyde => (2S,4S)-4-Hydroxy-2,3,4,5-tetrahydrodipicolinate. L-Aspartate 4-semialdehyde + Pyruvate <=> (2S,4S)-4-Hydroxy-2,3,4,5-tetrahydrodipicolinate + H2O (R10147, EC 4.3.3.7). Catalysed by 4-hydroxy-tetrahydrodipicolinate synthase: Hbal_1744.
(4) (2S,4S)-4-Hydroxy-2,3,4,5-tetrahydrodipicolinate => 2,3,4,5-Tetrahydrodipicolinate. 2,3,4,5-Tetrahydrodipicolinate + NAD+ + H2O <=> (2S,4S)-4-Hydroxy-2,3,4,5-tetrahydrodipicolinate + NADH + H+ (R04198, EC 1.17.1.8). Catalysed by 4-hydroxy-tetrahydrodipicolinate reductase: Hbal_3124. Alternatively: 2,3,4,5-Tetrahydrodipicolinate + NADP+ + H2O <=> (2S,4S)-4-Hydroxy-2,3,4,5-tetrahydrodipicolinate + NADPH + H+ (R04199, EC 1.17.1.8). Catalysed by 4-hydroxy-tetrahydrodipicolinate reductase: Hbal_3124.
(5) 2,3,4,5-Tetrahydrodipicolinate => N-Succinyl-2-L-amino-6-oxoheptanedioate. Succinyl-CoA + 2,3,4,5-Tetrahydrodipicolinate + H2O <=> CoA + N-Succinyl-2-L-amino-6-oxoheptanedioate (R04365, EC 2.3.1.117). Catalysed by 2,3,4,5-tetrahydropyridine-2,6-dicarboxylate N-succinyltransferase: Hbal_0872.
(6) N-Succinyl-2-L-amino-6-oxoheptanedioate => N-Succinyl-LL-2,6-diaminoheptanedioate. N-Succinyl-LL-2,6-diaminoheptanedioate + 2-Oxoglutarate <=> N-Succinyl-2-L-amino-6-oxoheptanedioate + L-Glutamate (R04475, EC 2.6.1.17). Catalysed by acetylornithine/N-succinyldiaminopimelate aminotransferase: Hbal_0343, Hbal_1556.
(7) N-Succinyl-LL-2,6-diaminoheptanedioate => LL-2,6-Diaminoheptanedioate. Reaction R02734. No gene is listed for this step.
(8) LL-2,6-Diaminoheptanedioate <=> meso-2,6-Diaminoheptanedioate (R02735, EC 5.1.1.7). Catalysed by diaminopimelate epimerase: Hbal_0108.
(9) meso-2,6-Diaminoheptanedioate => L-Lysine. meso-2,6-Diaminoheptanedioate <=> L-Lysine + CO2 (R00451, EC 4.1.1.20). Catalysed by diaminopimelate decarboxylase: Hbal_0237.

Methionine biosynthesis, aspartate => homoserine => methionine (module M00017, partly present)
(1) L-Aspartate => 4-Phospho-L-aspartate. Reaction R00480 (Hbal_0805), as in step 1 of module M00018.
(2) 4-Phospho-L-aspartate => L-Aspartate 4-semialdehyde. Reaction R02291 (Hbal_0263), as in step 2 of module M00018.
(3) L-Aspartate 4-semialdehyde => L-Homoserine. Reaction R01773 (Hbal_1864), as in step 3 of module M00018. Alternatively: Reaction R01775 (Hbal_1864), as in step 3 of module M00018.
(4) L-Homoserine => O-Succinyl-L-homoserine. Succinyl-CoA + L-Homoserine <=> CoA + O-Succinyl-L-homoserine (R01777, EC 2.3.1.46). Catalysed by homoserine O-succinyltransferase/O-acetyltransferase: Hbal_0644.
(5) O-Succinyl-L-homoserine => L-Cystathionine. Reaction R03260. No gene is listed for this step.
(6) From the product of step 3: L-Homoserine => O-Phospho-L-homoserine. Reaction R01771 (Hbal_1043), as in step 4 of module M00018.
(7) O-Phospho-L-homoserine => L-Cystathionine. Reaction R13363. No gene is listed for this step.
(8) L-Cystathionine => L-Homocysteine. L-Cystathionine + H2O <=> L-Homocysteine + Ammonia + Pyruvate (R01286, EC 4.4.1.13). Catalysed by cysteine-S-conjugate beta-lyase: Hbal_1339.
(9) L-Homocysteine => L-Methionine. 5-Methyltetrahydrofolate + L-Homocysteine <=> Tetrahydrofolate + L-Methionine (R00946, EC 2.1.1.13). Catalysed by 5-methyltetrahydrofolate--homocysteine methyltransferase: Hbal_0373, Hbal_0375.

Histidine biosynthesis, PRPP => histidine (module M00026, partly present)
(1) 5-Phospho-alpha-D-ribose 1-diphosphate => 1-(5-Phospho-D-ribosyl)-ATP. 1-(5-Phospho-D-ribosyl)-ATP + Diphosphate <=> ATP + 5-Phospho-alpha-D-ribose 1-diphosphate (R01071, EC 2.4.2.17). Catalysed by ATP phosphoribosyltransferase: Hbal_0957; ATP phosphoribosyltransferase regulatory subunit: Hbal_0956.
(2) 1-(5-Phospho-D-ribosyl)-ATP => Phosphoribosyl-AMP. 1-(5-Phospho-D-ribosyl)-ATP + H2O <=> Phosphoribosyl-AMP + Diphosphate (R04035, EC 3.6.1.31). Catalysed by phosphoribosyl-ATP pyrophosphohydrolase: Hbal_3139.
(3) Phosphoribosyl-AMP => 5-(5-Phospho-D-ribosylaminoformimino)-1-(5-phosphoribosyl)-imidazole-4-carboxamide. Phosphoribosyl-AMP + H2O <=> 5-(5-Phospho-D-ribosylaminoformimino)-1-(5-phosphoribosyl)-imidazole-4-carboxamide (R04037, EC 3.5.4.19). Catalysed by phosphoribosyl-AMP cyclohydrolase: Hbal_2382.
(4) 5-(5-Phospho-D-ribosylaminoformimino)-1-(5-phosphoribosyl)-imidazole-4-carboxamide <=> N-(5'-Phospho-D-1'-ribulosylformimino)-5-amino-1-(5''-phospho-D-ribosyl)-4-imidazolecarboxamide (R04640, EC 5.3.1.16). Catalysed by phosphoribosylformimino-5-aminoimidazole carboxamide ribotide isomerase: Hbal_3135.
(5) N-(5'-Phospho-D-1'-ribulosylformimino)-5-amino-1-(5''-phospho-D-ribosyl)-4-imidazolecarboxamide => D-erythro-1-(Imidazol-4-yl)glycerol 3-phosphate. N-(5'-Phospho-D-1'-ribulosylformimino)-5-amino-1-(5''-phospho-D-ribosyl)-4-imidazolecarboxamide + L-Glutamine <=> D-erythro-1-(Imidazol-4-yl)glycerol 3-phosphate + 1-(5'-Phosphoribosyl)-5-amino-4-imidazolecarboxamide + L-Glutamate (R04558, EC 4.3.2.10). Catalysed by imidazole glycerol-phosphate synthase subunit HisF: Hbal_3138; imidazole glycerol-phosphate synthase subunit HisH: Hbal_3134.
(6) D-erythro-1-(Imidazol-4-yl)glycerol 3-phosphate => 3-(Imidazol-4-yl)-2-oxopropyl phosphate. D-erythro-1-(Imidazol-4-yl)glycerol 3-phosphate <=> 3-(Imidazol-4-yl)-2-oxopropyl phosphate + H2O (R03457, EC 4.2.1.19). Catalysed by imidazoleglycerol-phosphate dehydratase: Hbal_3133.
(7) 3-(Imidazol-4-yl)-2-oxopropyl phosphate => L-Histidinol phosphate. L-Histidinol phosphate + 2-Oxoglutarate <=> 3-(Imidazol-4-yl)-2-oxopropyl phosphate + L-Glutamate (R03243, EC 2.6.1.9). Catalysed by histidinol-phosphate aminotransferase: Hbal_0227.
(8) L-Histidinol phosphate => L-Histidinol. Reaction R03013. No gene is listed for this step.
(9) L-Histidinol => L-Histidinal. L-Histidinol + NAD+ <=> L-Histidinal + NADH + H+ (R03012, EC 1.1.1.23). Catalysed by histidinol dehydrogenase: Hbal_1769.
(10) L-Histidinal => L-Histidine. L-Histidinal + H2O + NAD+ <=> L-Histidine + NADH + H+ (R01163, EC 1.1.1.23). Catalysed by histidinol dehydrogenase: Hbal_1769.

Phenylalanine biosynthesis, chorismate => phenylpyruvate => phenylalanine (module M00024, partly present)
(1) Chorismate <=> Prephenate (R01715, EC 5.4.99.5). Catalysed by chorismate mutase: Hbal_0512.
(2) Prephenate => Phenylpyruvate. Prephenate <=> Phenylpyruvate + H2O + CO2 (R01373, EC 4.2.1.51). Catalysed by prephenate dehydratase: Hbal_0857.
(3) Phenylpyruvate => L-Phenylalanine. L-Phenylalanine + 2-Oxoglutarate <=> Phenylpyruvate + L-Glutamate (R00694, EC 2.6.1.1, 2.6.1.9). Catalysed by aspartate aminotransferase: Hbal_1093; aspartate aminotransferase: Hbal_2660; histidinol-phosphate aminotransferase: Hbal_0227.

Isoleucine biosynthesis, pyruvate => 2-oxobutanoate (module M00535, partly present)
(1) Pyruvate => (R)-2-Methylmalate. Reaction R07399. No gene is listed for this step.
(2) (R)-2-Methylmalate => 2-Methylmaleate. (R)-2-Methylmalate <=> 2-Methylmaleate + H2O (R03896, EC 4.2.1.35). Catalysed by 3-isopropylmalate/(R)-2-methylmalate dehydratase large subunit: Hbal_0895, Hbal_1505, Hbal_1511, Hbal_1533; 3-isopropylmalate/(R)-2-methylmalate dehydratase small subunit: Hbal_1504, Hbal_1512, Hbal_1532, Hbal_2305.
(3) 2-Methylmaleate => D-erythro-3-Methylmalate. 2-Methylmaleate + H2O <=> D-erythro-3-Methylmalate (R03898, EC 4.2.1.35). Catalysed by 3-isopropylmalate/(R)-2-methylmalate dehydratase large subunit: Hbal_0895, Hbal_1505, Hbal_1511, Hbal_1533; 3-isopropylmalate/(R)-2-methylmalate dehydratase small subunit: Hbal_1504, Hbal_1512, Hbal_1532, Hbal_2305.
(4) D-erythro-3-Methylmalate => 2-Oxobutanoate. 2-Oxobutanoate + CO2 + NADH + H+ <=> D-erythro-3-Methylmalate + NAD+ (R00994, EC 1.1.1.85). Catalysed by 3-isopropylmalate dehydrogenase: Hbal_2302.

Further reactions
- N-Acetyl-L-citrulline => L-Citrulline. N-Acetyl-L-citrulline + H2O <=> Acetate + L-Citrulline (R09107, EC 3.5.1.16). Catalysed by acetylornithine deacetylase: Hbal_2426.
- L-Threonine => 2-Oxobutanoate. L-Threonine <=> 2-Oxobutanoate + Ammonia (R00996, EC 4.3.1.19). Catalysed by threonine dehydratase: Hbal_0068, Hbal_1811.
- L-Methionine => S-Adenosyl-L-methionine. Orthophosphate + Diphosphate + S-Adenosyl-L-methionine <=> ATP + L-Methionine + H2O (R00177, EC 2.5.1.6). Catalysed by S-adenosylmethionine synthetase: Hbal_3057.
- D-Fructose 1,6-bisphosphate <=> D-Glyceraldehyde 3-phosphate. D-Fructose 1,6-bisphosphate <=> Glycerone phosphate + D-Glyceraldehyde 3-phosphate (R01068, EC 4.1.2.13). Catalysed by fructose-bisphosphate aldolase, class I: Hbal_2978.
- Prephenate => 3-(4-Hydroxyphenyl)pyruvate. Prephenate + NAD+ <=> 3-(4-Hydroxyphenyl)pyruvate + CO2 + NADH + H+ (R01728, EC 1.3.1.12). Catalysed by cyclohexadieny/prephenate dehydrogenase: Hbal_0228.
- 3-(4-Hydroxyphenyl)pyruvate => L-Tyrosine. L-Tyrosine + 2-Oxoglutarate <=> 3-(4-Hydroxyphenyl)pyruvate + L-Glutamate (R00734, EC 2.6.1.1, 2.6.1.9). Catalysed by aspartate aminotransferase: Hbal_1093; aspartate aminotransferase: Hbal_2660; histidinol-phosphate aminotransferase: Hbal_0227.
- L-Arogenate => L-Tyrosine. L-Arogenate + NAD+ <=> L-Tyrosine + CO2 + NADH + H+ (R00732, EC 1.3.1.43). Catalysed by cyclohexadieny/prephenate dehydrogenase: Hbal_0228.
- L-Arogenate => L-Phenylalanine. L-Arogenate <=> L-Phenylalanine + H2O + CO2 (R00691, EC 4.2.1.51). Catalysed by prephenate dehydratase: Hbal_0857.
- D-Ribose 5-phosphate => 5-Phospho-alpha-D-ribose 1-diphosphate. ATP + D-Ribose 5-phosphate <=> AMP + 5-Phospho-alpha-D-ribose 1-diphosphate (R01049, EC 2.7.6.1). Catalysed by ribose-phosphate pyrophosphokinase: Hbal_0765.
- 3-Methyl-2-oxobutanoic acid => alpha-Isopropylmalate. alpha-Isopropylmalate + CoA <=> Acetyl-CoA + 3-Methyl-2-oxobutanoic acid + H2O (R01213, EC 2.3.3.13). Catalysed by 2-isopropylmalate synthase: Hbal_0478.
- alpha-Isopropylmalate => (2R,3S)-3-Isopropylmalate. (2R,3S)-3-Isopropylmalate <=> alpha-Isopropylmalate (R10170, EC 4.2.1.33). Catalysed by 3-isopropylmalate/(R)-2-methylmalate dehydratase large subunit: Hbal_0895, Hbal_1505, Hbal_1511, Hbal_1533; 3-isopropylmalate/(R)-2-methylmalate dehydratase small subunit: Hbal_1504, Hbal_1512, Hbal_1532, Hbal_2305.
- (2R,3S)-3-Isopropylmalate => 4-Methyl-2-oxopentanoate. (2R,3S)-3-Isopropylmalate + NAD+ <=> 4-Methyl-2-oxopentanoate + CO2 + NADH + H+ (R10052, EC 1.1.1.85). Catalysed by 3-isopropylmalate dehydrogenase: Hbal_2302.
- L-Aspartate <=> Oxaloacetate. L-Aspartate + 2-Oxoglutarate <=> Oxaloacetate + L-Glutamate (R00355, EC 2.6.1.1). Catalysed by aspartate aminotransferase: Hbal_1093; aspartate aminotransferase: Hbal_2660.
- L-Glutamate => L-Glutamine. ATP + L-Glutamate + Ammonia <=> ADP + Orthophosphate + L-Glutamine (R00253, EC 6.3.1.2). Catalysed by glutamine synthetase: Hbal_1806.
- L-Glutamine => L-Glutamate. 2 L-Glutamate + NADP+ <=> L-Glutamine + 2-Oxoglutarate + NADPH + H+ (R00114, EC 1.4.1.13). Catalysed by glutamate synthase (NADPH) large chain: Hbal_0205; glutamate synthase (NADPH) small chain: Hbal_0206.
- Glycine <=> L-Serine. 5,10-Methylenetetrahydrofolate + Glycine + H2O <=> Tetrahydrofolate + L-Serine (R00945, EC 2.1.2.1). Catalysed by glycine hydroxymethyltransferase: Hbal_1373.
- L-Serine => Pyruvate. L-Serine <=> Pyruvate + Ammonia (R00220, EC 4.3.1.17, 4.3.1.19). Catalysed by L-serine dehydratase: Hbal_0580; threonine dehydratase: Hbal_0068, Hbal_1811.
- (S)-1-Pyrroline-5-carboxylate => L-Proline. L-Proline + NAD+ <=> (S)-1-Pyrroline-5-carboxylate + NADH + H+ (R01248, EC 1.5.1.2). Catalysed by pyrroline-5-carboxylate reductase: Hbal_0311, Hbal_2574.
- O-Phospho-L-serine => L-Cysteine. O-Phospho-L-serine + Hydrogen sulfide <=> L-Cysteine + Orthophosphate (R07274, EC 2.5.1.47). Catalysed by cysteine synthase: Hbal_0345, Hbal_1341, Hbal_2630.
- L-Phenylalanine => L-Tyrosine. Tetrahydrobiopterin + L-Phenylalanine + Oxygen <=> Dihydrobiopterin + L-Tyrosine + H2O (R01795, EC 1.14.16.1). Catalysed by phenylalanine-4-hydroxylase: Hbal_2665.
- L-Histidinol => L-Histidine. L-Histidinol + 2 NAD+ + H2O <=> L-Histidine + 2 NADH + 2 H+ (R01158, EC 1.1.1.23). Catalysed by histidinol dehydrogenase: Hbal_1769.
- L-Leucine <=> 4-Methyl-2-oxopentanoate. L-Leucine + 2-Oxoglutarate <=> 4-Methyl-2-oxopentanoate + L-Glutamate (R01090, EC 2.6.1.42). Catalysed by branched-chain amino acid aminotransferase: Hbal_0316, Hbal_0839.

Modules complete in this genome
- Valine/isoleucine biosynthesis, pyruvate => valine / 2-oxobutanoate => isoleucine (M00019)
- Serine biosynthesis, glycerate-3P => serine (M00020)
- Cysteine biosynthesis, serine => cysteine (M00021)
- Shikimate pathway, phosphoenolpyruvate + erythrose-4P => chorismate (M00022)
- Tryptophan biosynthesis, chorismate => tryptophan (M00023)
- Ornithine biosynthesis, glutamate => ornithine (M00028)
- Citrate cycle, first carbon oxidation, oxaloacetate => 2-oxoglutarate (M00010)
- Glycolysis, core module involving three-carbon compounds (M00002)
- PRPP biosynthesis, ribose-5P => PRPP (M00005)
- Pentose phosphate pathway, non-oxidative phase, fructose-6P => ribose-5P (M00007)
- Proline biosynthesis, glutamate => proline (M00015)
- Threonine biosynthesis, aspartate => homoserine => threonine (M00018)
- Isoleucine biosynthesis, threonine => 2-oxobutanoate => isoleucine (M00570)
- Leucine biosynthesis, 2-oxoisovalerate => 2-oxoisocaproate (M00432)
- Arginine biosynthesis, ornithine => arginine (M00844)
